One subsystem of Streptococcus_37 (cgj-tang/MAMBO_MCMC_run), a genome-scale metabolic model of an organism or community that the file does not name: 9 reactions and 7 genes.
The model file names no subsystems; reactions are grouped by the subsystem or pathway that their identifiers have in BiGG, VMH, KEGG or MetaCyc, so a group may be only a fragment of its pathway.

1. 3-Carboxy-3-hydroxy-4-methylpentanoate 3-methyl-2-oxobutanoate-lyase, EC 2.3.3.13, 4.1.3.12
   H2O + Acetyl-CoA + 3-Methyl-2-oxobutanoate → CoA + H+ + 2-Isopropylmalate  (cytosol_0)
   Genes: kb|g.3258.peg.1132

2. 2-Isopropylmalate hydro-lyase, EC 4.2.1.33
   2-Isopropylmalate ⇌ H2O + 2-Isopropylmaleate  (cytosol_0)
   Genes: (kb|g.3258.peg.1853) or (kb|g.3258.peg.1306)

3. 3-Isopropylmalate hydro-lyase, EC 4.2.1.33
   3-Isopropylmalate ⇌ H2O + 2-Isopropylmaleate  (cytosol_0)
   Genes: (kb|g.3258.peg.1306) and (kb|g.3258.peg.1853)

4. 2 3 Dihydroxy 3 methylpentanoate hydro lyase, EC 4.2.1.9
   2,3-Dihydroxy-3-methylvalerate → H2O + 3MOP  (cytosol_0)
   Genes: (kb|g.3258.peg.1415) or (kb|g.3258.peg.1661)

5. 3-Isopropylmalate:NAD+ oxidoreductase, EC 1.1.1.85
   NAD + 3-Isopropylmalate ⇌ NADH + H+ + 2-isopropyl-3-oxosuccinate  (cytosol_0)
   Genes: kb|g.3258.peg.1067

6. 2-Oxo-4-methyl-3-carboxypentanoate decarboxylation
   H+ + 2-isopropyl-3-oxosuccinate → CO2 + 4MOP  (cytosol_0)
   Genes: unknown gene

7. 2 3 Dihydroxy 3 methylpentanoate NADP oxidoreductase, EC 1.1.1.86
   NADP + 2,3-Dihydroxy-3-methylvalerate ⇌ NADPH + H+ + (R)-3-Hydroxy-3-methyl-2-oxopentanoate  (cytosol_0)
   Genes: kb|g.3258.peg.64

8. (S)-2-Aceto-2-hydroxybutanoate:NADP+ oxidoreductase (isomerizing), EC 1.1.1.86, 5.4.99.3
   2-Aceto-2-hydroxybutanoate ⇌ (R)-3-Hydroxy-3-methyl-2-oxopentanoate  (cytosol_0)
   Genes: kb|g.3258.peg.64

9. 2 3 Dihydroxy 3 methylbutanoate NADP oxidoreductase, EC 1.1.1.86
   NADP + 2,3-Dihydroxy-isovalerate ⇌ NADPH + H+ + 2-Oxo-3-hydroxyisovalerate  (cytosol_0)
   Genes: kb|g.3258.peg.64

Subsystem: Valine, leucine and isoleucine biosynthesis